Microcystis_SEED_model (TZhang-ui/cyanobacteria-thermal-boundaries): Amino sugar and nucleotide sugar metabolism
Organism: an organism or community that the file does not name
12 reactions and 35 genes.
The model file names no subsystems; reactions are grouped by the subsystem or pathway that their identifiers have in BiGG, VMH, KEGG or MetaCyc, so a group may be only a fragment of its pathway.

1. CDP-3,6-dideoxy-D-glucose 2-epimerase, EC 5.1.3.10
   CDPparatose <=> CDPtyvelose  (cytosol_0)
   Genes: O53_4583

2. N-Acetyl-D-glucosamine-6-phosphate amidohydrolase, EC 3.5.1.25
   H2O + N-Acetyl-D-glucosamine 6-phosphate <=> Acetate + D-Glucosamine phosphate  (cytosol_0)
   Genes: O53_1211

3. D-Glucosamine 1-phosphate 1,6-phosphomutase, EC 5.4.2.10
   D-Glucosamine1-phosphate <=> D-Glucosamine phosphate  (cytosol_0)
   Genes: O53_1862 or O53_649 or O53_4750 or O53_2934 or O53_2500 or O53_3553 or O53_1145 or O53_2104 or O53_3098 or O53_995 or O53_1770 or O53_3973 or O53_2383 or O53_3565 or O53_3452 or O53_3167 or O53_4666 or O53_3474 or O53_3302 or O53_2565 or O53_4093 or O53_3857 or O53_3696 or O53_852 or O53_1932

4. N-Acetyl-D-glucosamine 6-phosphate 2-epimerase, EC 5.1.3.9
   N-Acetyl-D-glucosamine 6-phosphate <=> N-Acetylmannosamine 6-phosphate  (cytosol_0)
   Genes: O53_100

5. UDP-6-sulfo-6-deoxyglucose sulfohydrolase, EC 3.13.1.1
   UDP-glucose + Sulfite <=> H2O + UDP-6-sulfoquinovose  (cytosol_0)
   Genes: O53_4649

6. UDP-N-acetylmuramate:NADP+ oxidoreductase, EC 1.1.1.158, 1.3.1.98
   NADP + UDP-MurNAc <=> NADPH + H+ + UDP-N-acetylglucosamine enolpyruvate  (cytosol_0)
   Genes: O53_3742

7. Phosphoenolpyruvate UDP N acetyl D glucosamine 1 carboxyvinyl transferase, EC 2.5.1.7
   UDP-N-acetylglucosamine + Phosphoenolpyruvate <=> Phosphate + UDP-N-acetylglucosamine enolpyruvate  (cytosol_0)
   Genes: O53_2285

8. Acetyl-CoA:D-glucosamine-1-phosphate N-acetyltransferase, EC 2.3.1.157
   Acetyl-CoA + D-Glucosamine1-phosphate => CoA + H+ + N-Acetyl-D-glucosamine1-phosphate  (cytosol_0)
   Genes: O53_1894 and O53_1894

9. UTP:N-acetyl-alpha-D-glucosamine-1-phosphate uridylyltransferase, EC 2.7.7.23
   UTP + N-Acetyl-D-glucosamine1-phosphate <=> PPi + UDP-N-acetylglucosamine  (cytosol_0)
   Genes: (O53_1894 and O53_1894) or O53_1021

10. UDP-N-acetyl-D-glucosamine 2-epimerase, EC 3.2.1.183, 5.1.3.14
   H2O + UDP-N-acetylglucosamine => UDP + N-Acetyl-D-mannosamine  (cytosol_0)
   Genes: O53_4583

11. UDP-N-acetyl-D-glucosamine 4-epimerase, EC 5.1.3.2, 5.1.3.7
   UDP-N-acetylglucosamine <=> UDP-N-acetyl-D-galactosamine  (cytosol_0)
   Genes: O53_5348 or O53_3794

12. UDP-N-acetyl-D-glucosamine 2-epimerase, EC 5.1.3.14
   UDP-N-acetylglucosamine <=> UDP-N-acetyl-D-mannosamine  (cytosol_0)
   Genes: O53_4583

Genes: O53_4583, O53_5348, O53_3794, O53_1211, O53_100, O53_4649, O53_3742, O53_2285, O53_1894, O53_1862, O53_649, O53_4750, O53_2934, O53_2500, O53_3553, O53_1145, O53_2104, O53_3098, O53_995, O53_1770, O53_3973, O53_2383, O53_3565, O53_3452, O53_3167, O53_4666, O53_3474, O53_3302, O53_2565, O53_4093, O53_3857, O53_3696, O53_852, O53_1932, O53_1021